Cardiolipin Biosynthesis CL(15:0/15:0/16:1(9Z)/18:1(9Z)) (SMP0097693, PW098716)

Organism: Drosophila melanogaster
Category: Metabolite Pathway / Metabolic

Description
Cardiolipin (CL) is an important component of the inner mitochondrial membrane where it constitutes about 20% of the total lipid composition. It is essential for the optimal function of numerous enzymes that are involved in mitochondrial energy metabolism (Wikipedia). Cardiolipin biosynthesis occurs mainly in the mitochondria, but there also exists an alternative synthesis route for CDP-diacylglycerol that takes place in the endoplasmic reticulum. This second route may supplement this pathway. All membrane-localized enzymes are coloured dark green in the image. First, dihydroxyacetone phosphate (or glycerone phosphate) from glycolysis is used by the cytosolic enzyme glycerol-3-phosphate dehydrogenase [NAD(+)] to synthesize sn-glycerol 3-phosphate. Second, the mitochondrial outer membrane enzyme glycerol-3-phosphate acyltransferase esterifies an acyl-group to the sn-1 position of sn-glycerol 3-phosphate to form 1-acyl-sn-glycerol 3-phosphate (lysophosphatidic acid or LPA). Third, the enzyme 1-acyl-sn-glycerol-3-phosphate acyltransferase converts LPA into phosphatidic acid (PA or 1,2-diacyl-sn-glycerol 3-phosphate) by esterifying an acyl-group to the sn-2 position of the glycerol backbone. PA is then transferred to the inner mitochondrial membrane to continue cardiolipin synthesis. Fourth, magnesium-dependent phosphatidate cytidylyltransferase catalyzes the conversion of PA into CDP-diacylglycerol. Fifth, CDP-diacylglycerol--glycerol-3-phosphate 3-phosphatidyltransferase synthesizes phosphatidylglycerophosphate (PGP). Sixth, phosphatidylglycerophosphatase and protein-tyrosine phosphatase dephosphorylates PGP to form phosphatidylglycerol (PG). Last, cardiolipin synthase catalyzes the synthesis of cardiolipin by transferring a phosphatidyl group from a second CDP-diacylglycerol to PG. It requires a divalent metal cation cofactor.

Reactions
1. NADH + Dihydroxyacetone phosphate + Hydrogen Ion => NAD + Glycerol 3-phosphate; catalyst: Glycerol-3-phosphate dehydrogenase [NAD(+)], cytoplasmic (Gpdh)
2. Pentadecanoyl-CoA + Glycerol 3-phosphate => Coenzyme A + LPA(15:0/0:0); catalyst: BcDNA.GH07066 (mino)
3. Pentadecanoyl-CoA + LPA(15:0/0:0) => Coenzyme A + PA(15:0/15:0); catalyst: 1-acyl-sn-glycerol-3-phosphate acyltransferase (Agpat1)
4. Transport: PA(15:0/15:0) [Mitochondrial Outer Membrane] => PA(15:0/15:0) [Mitochondrial Inner Membrane]
5. Cytidine triphosphate + PA(15:0/15:0) => CDP-DG(15:0/15:0) + Pyrophosphate; catalyst: Phosphatidate cytidylyltransferase (CdsA-RA); EC 2.7.7.41
6. CDP-DG(15:0/15:0) + Glycerol 3-phosphate => Cytidine monophosphate + PGP(15:0/15:0); catalyst: CDP-diacylglycerol--glycerol-3-phosphate 3-phosphatidyltransferase (PL D); EC 2.7.8.5
7. Water + PGP(15:0/15:0) => PG(15:0/15:0) + Phosphate; catalyst: Phosphatidylglycerophosphatase and protein-tyrosine phosphatase 1 (PTPMT1)
8. PG(15:0/15:0) + CDP-DG(16:1(9Z)/18:1(9Z)) => Cytidine monophosphate + CL(15:0/15:0/16:1(9Z)/18:1(9Z)); catalyst: Probable cardiolipin synthase (CMP-forming) (CLS)

Linked pathways
Glycolysis via Dihydroxyacetone phosphate

Proteins
Phosphatidate cytidylyltransferase (CdsA-RA, B6IDT4); BcDNA.GH07066 (mino, Q9Y137); 1-acyl-sn-glycerol-3-phosphate acyltransferase (Agpat1, Q9VYJ4); Glycerol-3-phosphate dehydrogenase [NAD(+)], cytoplasmic (Gpdh, Q9VML0); CDP-diacylglycerol--glycerol-3-phosphate 3-phosphatidyltransferase (PL D, Q9VE36); Phosphatidylglycerophosphatase and protein-tyrosine phosphatase 1 (PTPMT1, Q9VCI6); Probable cardiolipin synthase (CMP-forming) (CLS, Q9VBN4)

Metabolites
CDP-DG(15:0/15:0); CDP-DG(16:1(9Z)/18:1(9Z)); CL(15:0/15:0/16:1(9Z)/18:1(9Z)); Coenzyme A; Cytidine monophosphate; Cytidine triphosphate; Dihydroxyacetone phosphate; Glycerol 3-phosphate; Hydrogen Ion; LPA(15:0/0:0); NAD; NADH; PA(15:0/15:0); PG(15:0/15:0); PGP(15:0/15:0); Pentadecanoyl-CoA; Phosphate; Pyrophosphate; Water

References
PMID 21676256, PMID 22409430, PMID 21985965, PMID 10731132, PMID 12537568, PMID 12537572